Path2Models BMID000000140956: alpha-Linolenic acid metabolism
Organism: Pseudomonas mendocina (strain NK-01)
10 reactions and 17 genes.
The model assigns no subsystems; reactions are grouped by the KEGG pathway of their KEGG reaction, so a group may be only a fragment of its pathway. Arrows are two-way because the pipeline did not curate directions.

1. R07890 (MNXR17649_i), EC 1.1.1.211, 1.1.1.35
   H(+) + NADH(2-) + OPC8-3-ketoacyl-CoA <-> OPC8-3-hydroxyacyl-CoA + NAD(+)  (intracellular)
   Genes: MetaCyc_GIWS_439_MONOMER or MetaCyc_GIWS_540_MONOMER or MetaCyc_GIWS_2141_MONOMER or MetaCyc_GIWS_2901_MONOMER
   KEGG R07890

2. R07889 (MNXR17648_i), EC 4.2.1.17, 4.2.1.74
   H2O + OPC8-trans-2-enoyl-CoA <-> OPC8-3-hydroxyacyl-CoA  (intracellular)
   Genes: MetaCyc_GIWS_1442_MONOMER or MetaCyc_GIWS_1443_MONOMER or MetaCyc_GIWS_2050_MONOMER or MetaCyc_GIWS_2141_MONOMER or MetaCyc_GIWS_2250_MONOMER or MetaCyc_GIWS_2647_MONOMER or MetaCyc_GIWS_2785_MONOMER or MetaCyc_GIWS_2900_MONOMER or MetaCyc_GIWS_2912_MONOMER or MetaCyc_GIWS_3606_MONOMER
   KEGG R07889

3. R07894 (MNXR17653_i), EC 1.1.1.211, 1.1.1.35
   H(+) + NADH(2-) + OPC6-3-ketoacyl-CoA <-> OPC6-3-hydroxyacyl-CoA + NAD(+)  (intracellular)
   Genes: MetaCyc_GIWS_439_MONOMER or MetaCyc_GIWS_540_MONOMER or MetaCyc_GIWS_2141_MONOMER or MetaCyc_GIWS_2901_MONOMER
   KEGG R07894

4. R07893 (MNXR17652_i), EC 4.2.1.17, 4.2.1.74
   H2O + OPC6-trans-2-enoyl-CoA <-> OPC6-3-hydroxyacyl-CoA  (intracellular)
   Genes: MetaCyc_GIWS_1442_MONOMER or MetaCyc_GIWS_1443_MONOMER or MetaCyc_GIWS_2050_MONOMER or MetaCyc_GIWS_2141_MONOMER or MetaCyc_GIWS_2250_MONOMER or MetaCyc_GIWS_2647_MONOMER or MetaCyc_GIWS_2785_MONOMER or MetaCyc_GIWS_2900_MONOMER or MetaCyc_GIWS_2912_MONOMER or MetaCyc_GIWS_3606_MONOMER
   KEGG R07893

5. R07898 (MNXR17657_i), EC 1.1.1.211, 1.1.1.35
   H(+) + NADH(2-) + OPC4-3-ketoacyl-CoA <-> OPC4-3-hydroxyacyl-CoA + NAD(+)  (intracellular)
   Genes: MetaCyc_GIWS_439_MONOMER or MetaCyc_GIWS_540_MONOMER or MetaCyc_GIWS_2141_MONOMER or MetaCyc_GIWS_2901_MONOMER
   KEGG R07898

6. R07897 (MNXR17656_i), EC 4.2.1.17, 4.2.1.74
   H2O + OPC4-trans-2-enoyl-CoA <-> OPC4-3-hydroxyacyl-CoA  (intracellular)
   Genes: MetaCyc_GIWS_1442_MONOMER or MetaCyc_GIWS_1443_MONOMER or MetaCyc_GIWS_2050_MONOMER or MetaCyc_GIWS_2141_MONOMER or MetaCyc_GIWS_2250_MONOMER or MetaCyc_GIWS_2647_MONOMER or MetaCyc_GIWS_2785_MONOMER or MetaCyc_GIWS_2900_MONOMER or MetaCyc_GIWS_2912_MONOMER or MetaCyc_GIWS_3606_MONOMER
   KEGG R07897

7. R07899 (MNXR17658_i), EC 2.3.1.16
   CoA + OPC4-3-ketoacyl-CoA <-> acetyl-CoA(4-) + jasmonoyl-CoA  (intracellular)
   Genes: MetaCyc_GIWS_1647_MONOMER or MetaCyc_GIWS_2903_MONOMER or MetaCyc_GIWS_4220_MONOMER
   KEGG R07899

8. R07902 (MNXR60559_i), EC 3.1.2.20, 3.2.1.-
   H2O + jasmonoyl-CoA <-> H(+) + CoA + (+)-7-iso-jasmonate  (intracellular)
   Genes: MetaCyc_GIWS_4096_MONOMER
   KEGG R07902

9. R07891 (MNXR17650_i), EC 2.3.1.16
   CoA + OPC8-3-ketoacyl-CoA <-> acetyl-CoA(4-) + OPC6-CoA  (intracellular)
   Genes: MetaCyc_GIWS_1647_MONOMER or MetaCyc_GIWS_2903_MONOMER or MetaCyc_GIWS_4220_MONOMER
   KEGG R07891

10. R07895 (MNXR17654_i), EC 2.3.1.16
   CoA + OPC6-3-ketoacyl-CoA <-> acetyl-CoA(4-) + OPC4-CoA  (intracellular)
   Genes: MetaCyc_GIWS_1647_MONOMER or MetaCyc_GIWS_2903_MONOMER or MetaCyc_GIWS_4220_MONOMER
   KEGG R07895